# ABC transporters - Bacillus thuringiensis serovar thuringiensis IS5056
KEGG pathway btht02010
Organism: Bacillus thuringiensis serovar thuringiensis IS5056 (Prokaryotes > Bacteria > Bacilli > Bacillus)
Genes are placed on KEGG's reference pathway by orthology. The organism may not use every step.
Only part of this genome's gene assignments is listed here.
Class: Environmental Information Processing > Membrane transport

The ATP-binding cassette (ABC) transporters form one of the largest known protein families, and are widespread in bacteria, archaea, and eukaryotes. They couple ATP hydrolysis to active transport of a wide variety of substrates such as ions, sugars, lipids, sterols, peptides, proteins, and drugs. The structure of a prokaryotic ABC transporter usually consists of three components; typically two integral membrane proteins each having six transmembrane segments, two peripheral proteins that bind and hydrolyze ATP, and a periplasmic (or lipoprotein) substrate-binding protein. Many of the genes for the three components form operons as in fact observed in many bacterial and archaeal genomes. On the other hand, in a typical eukaryotic ABC transporter, the membrane spanning protein and the ATP-binding protein are fused, forming a multi-domain protein with the membrane-spanning domain (MSD) and the nucleotide-binding domain (NBD).

[Interactions and regulation (reference wiring, genes placed by orthology)]
* Sulfate/Thiosulfate is linked to the complex of H175_ch1060 [cysA] + H175_ch1059 [cysW] + H175_ch1058 [cysU] (relation type not given).
* Orthophosphate is linked to the complex of H175_ch4355 [pstB] + H175_ch0702 [pstA]/H175_ch4356 [pstA] + H175_ch0701 [pstC]/H175_ch4357 [pstC] + H175_ch0700 [pstS]/H175_ch4358 [pstS] (relation type not given).
* Orthophosphoric monoester is linked to the complex of H175_ch3691 [phnC] + H175_ch3689 [phnE]/H175_ch3690 [phnE] + H175_ch3692 [phnD] (relation type not given).
* Alkanesulfonate is linked to the complex of H175_ch2961 [ssuB] + H175_ch2959 [ssuC] + H175_ch2960 [ssuA] (relation type not given).
* 4-Amino-5-hydroxymethyl-2-methylpyrimidine/N-Formyl-4-amino-5-aminomethyl-2-methylpyrimidine is linked to the complex of H175_ch0710 [thiZ] + H175_ch0711 [thiX] + H175_ch0712 [thiY] (relation type not given).
* L-Aspartate/L-Glutamate/L-Glutamine is linked to the complex of H175_ch0566 [peb1A] + H175_ch0567 [peb1B]/H175_ch0568 [peb1B] + H175_ch0565 [peb1C] (relation type not given).
* Hemine is linked to the complex of H175_ch3236 [hrtA] + H175_ch3237 [hrtB] (relation type not given).
* Spermidine/Putrescine is linked to the complex of H175_ch1231 [potA] + H175_ch1232 [potB] + H175_ch1233 [potC] + H175_ch1234 [potD] (relation type not given).
* Fe3+ is linked to the complex of H175_ch1268 [afuC]/H175_ch1634 [afuC] + H175_ch1269 [afuB]/H175_ch1636 [afuB] + H175_ch1267 [afuA]/H175_ch1635 [afuA]/H175_ch5381 [afuA] (relation type not given).
* Molybdate is linked to the complex of H175_ch0187 [modB] + H175_ch0188 [modA] (relation type not given).
* L-Cystine is linked to the complex of H175_ch0836 [tcyC] + H175_ch0835 [tcyB] + H175_ch0834 [tcyA] (relation type not given).
* Bacitracin is linked to the complex of H175_ch4931 [bceA]/H175_ch4936 [bceA] + H175_ch4930 [bceB]/H175_ch4935 [bceB] (relation type not given).
* L-Arginine/L-Lysine/L-Histidine is linked to the complex of H175_ch4236 [artP] + H175_ch4235 [artQ] + H175_ch4234 [artR] (relation type not given).
* S-Methyl-L-cysteine is linked to the complex of H175_ch3533 [yxeO] + H175_ch3534 [yxeN] + H175_ch3532 [yxeM] (relation type not given).
* Maltose/Maltodextrin is linked to H175_ch4087 [msmX] (relation type not given).
* Betaine/Choline/L-Proline is linked to the complex of H175_ch2829 [proV] + H175_ch2828 [proW] + H175_ch2830 [proX] (relation type not given).
* Betaine/Choline/L-Proline is linked to the complex of H175_ch2232 [opuA] + H175_ch2233 [opuC] (relation type not given).
* Galactose oligosaccharide/Cyclomaltodextrin/Maltodextrin is linked to the complex of H175_ch4087 [msmX] + H175_ch4082 [ganQ] + H175_ch4083 [ganP] + H175_ch4084 [cycB] (relation type not given).
* L-Valine/L-Leucine/L-Isoleucine is linked to the complex of H175_ch1907 [livF] + H175_ch1906 [livG] + H175_ch1909 [livM] + H175_ch1908 [livH] + H175_ch1905 [livK] (relation type not given).
* Melibiose/Raffinose/Isomaltotriose is linked to H175_ch4087 [msmX] (relation type not given).
* Mannitol/D-Sorbitol is linked to H175_ch4087 [msmX] (relation type not given).
* D-Methionine is linked to the complex of H175_ch0161 [metN]/H175_ch0289 [metN]/H175_ch5127 [metN] + H175_ch0160 [metI]/H175_ch0290 [metI]/H175_ch5126 [metI] + H175_ch0162 [metQ] group (H175_ch0162 [metQ], H175_ch0291 [metQ], H175_ch5124 [metQ], H175_ch5125 [metQ]) (relation type not given).
* Sucrose/Maltose/alpha,alpha-Trehalose is linked to H175_ch4087 [msmX] (relation type not given).
* Oligopeptide is linked to the complex of H175_ch1134 [oppF] + H175_ch1133 [oppD] + H175_ch1132 [oppC] + H175_ch1131 [oppB] + H175_285p052 [oppA] group (H175_285p052 [oppA], H175_ch0177 [oppA], H175_ch0180 [oppA], H175_ch1130 [oppA], H175_ch1756 [oppA], H175_ch2009 [oppA], H175_ch2892 [oppA], H175_ch3588 [oppA], H175_ch3591 [oppA], H175_ch3592 [oppA]) (relation type not given).
* Cellobiose is linked to H175_ch4087 [msmX] (relation type not given).
* alpha-1,5-L-Arabinobiose/alpha-1,5-L-Arabinotriose/alpha-1,5-L-Arabinotetraose is linked to H175_ch4087 [msmX] (relation type not given).
* Chitobiose is linked to H175_ch4087 [msmX] (relation type not given).
* Fe(III)hydroxamate is linked to the complex of H175_ch4620 [fhuD] + H175_ch4621 [fhuB] (relation type not given).
* D-Glucose/D-Mannose is linked to H175_ch4087 [msmX] (relation type not given).
* Adenosine/Inosine/Uridine is linked to the complex of H175_ch3794 [bmpA] + H175_ch3791 [nupC] + H175_ch3793 [nupA] + H175_ch3792 [nupB] (relation type not given).
* Zinc cation is linked to the complex of H175_ch4368 [znuC] + H175_ch4367 [znuB] + H175_ch2002 [znuA] (relation type not given).
* AI-2/D-Ribose/D-Xylose is linked to the complex of H175_ch0596 [rbsA] + H175_ch0597 [rbsC] + H175_ch0598 [rbsB] (relation type not given).
* Biotin is linked to H175_ch3634 [bioY]/H175_ch5003 [bioY] (relation type not given).
* AI-2 is linked to the complex of H175_ch3014 [lsrA] + H175_ch3012 [lsrD] + H175_ch3013 [lsrC] + H175_ch3011 [lsrB] (relation type not given).
* Biotin is linked to the complex of H175_ch0138 [ecfT]/H175_ch2671 [ecfT]/H175_ch3285 [ecfT] + H175_ch0136 [ecfA1] + H175_ch3634 [bioY]/H175_ch5003 [bioY] + H175_ch0137 [ecfA2] (relation type not given).
* sn-Glycerol 3-phosphate is linked to the complex of H175_ch0491 [ugpC] + H175_ch0493 [ugpE] + H175_ch0492 [ugpA] + H175_ch0494 [ugpB] (relation type not given).

[Genes]
* H175_ch1906: Branched-chain amino acid transport ATP-binding protein LivG [K01995]
* H175_ch1907: Branched-chain amino acid transport ATP-binding protein LivF [K01996]
* H175_ch1908: High-affinity branched-chain amino acid transport system permease protein LivH [K01997]
* H175_ch1909: Branched-chain amino acid transport system permease protein LivM [K01998]
* H175_ch1905: Branched-chain amino acid ABC transporter, amino acid-binding protein [K01999]
* H175_ch2829: Glycine betaine ABC transport system, ATP-binding protein OpuAA [K02000; EC 7.6.2.9]
* H175_ch2828: Glycine betaine ABC transport system, permease protein OpuAB [K02001]
* H175_ch2830: Glycine betaine ABC transport system, glycine betaine-binding protein OpuAC [K02002]
* H175_ch1268: Ferric iron ABC transporter, ATP-binding protein [K02010; EC 7.2.2.7]
* H175_ch1634: Ferric iron ABC transporter, ATP-binding protein [K02010; EC 7.2.2.7]
* H175_ch1269: Ferric iron ABC transporter, permease protein [K02011]
* H175_ch1636: Ferric iron ABC transporter, permease protein [K02011]
* H175_ch1267: Ferric iron ABC transporter, iron-binding protein [K02012]
* H175_ch1635: Ferric iron ABC transporter, iron-binding protein [K02012]
* H175_ch5381: ABC transporter substrate-binding protein [K02012]
* H175_ch0187: Molybdenum transport system permease protein ModB [K02018]
* H175_ch0188: Molybdenum ABC transporter, periplasmic molybdenum-binding protein ModA [K02020]
* H175_ch4355: Phosphate transport ATP-binding protein PstB [K02036; EC 7.3.2.1]
* H175_ch0701: Phosphate transport system permease protein PstC [K02037]
* H175_ch4357: Phosphate transport system permease protein PstC [K02037]
* H175_ch0702: Phosphate transport system permease protein PstA [K02038]
* H175_ch4356: Phosphate transport system permease protein PstA [K02038]
* H175_ch0700: Phosphate ABC transporter, periplasmic phosphate-binding protein PstS [K02040]
* H175_ch4358: Phosphate ABC transporter, periplasmic phosphate-binding protein PstS [K02040]
* H175_ch3691: Phosphonate ABC transporter ATP-binding protein [K02041; EC 7.3.2.2]
* H175_ch3689: Phosphonate ABC transporter permease protein phnE1 [K02042]
* H175_ch3690: Phosphonate ABC transporter permease protein phnE2 [K02042]
* H175_ch3692: Phosphonate ABC transporter phosphate-binding periplasmic component [K02044]
* H175_ch1060: Sulfate and thiosulfate import ATP-binding protein CysA [K02045; EC 7.3.2.3]
* H175_ch1058: Sulfate transport system permease protein CysT [K02046]
* H175_ch1059: Sulfate transport system permease protein CysW [K02047]
* H175_ch0161: Methionine ABC transporter ATP-binding protein [K02071]
* H175_ch0289: Methionine ABC transporter ATP-binding protein [K02071]
* H175_ch5127: Methionine ABC transporter ATP-binding protein [K02071]
* H175_ch0160: Methionine ABC transporter permease protein [K02072]
* H175_ch0290: Methionine ABC transporter permease protein [K02072]
* H175_ch5126: Methionine ABC transporter permease protein [K02072]
* H175_ch0162: Methionine ABC transporter substrate-binding protein [K02073]
* H175_ch0291: Methionine ABC transporter substrate-binding protein [K02073]
* H175_ch5124: Methionine ABC transporter substrate-binding protein [K02073]
* H175_ch5125: Methionine ABC transporter substrate-binding protein [K02073]
* H175_ch0834: L-Cystine ABC transporter, periplasmic cystine-binding protein TcyA [K02424]
* H175_ch3634: Substrate-specific component BioY of biotin ECF transporter [K03523]
* H175_ch5003: Substrate-specific component BioY of biotin ECF transporter [K03523]
* H175_ch0494: Glycerol-3-phosphate ABC transporter, periplasmic glycerol-3-phosphate-binding protein [K05813]
* H175_ch0492: Glycerol-3-phosphate ABC transporter, permease protein UgpA [K05814]
* H175_ch0493: Glycerol-3-phosphate ABC transporter, permease protein UgpE [K05815]
* H175_ch0491: Glycerol-3-phosphate ABC transporter, ATP-binding protein UgpC [K05816; EC 7.6.2.10]
* H175_ch2233: Glycine betaine ABC transport system, permease protein OpuAB/OpuAC [K05845]
* H175_ch2232: Glycine betaine ABC transport system, ATP-binding protein OpuAA [K05847; EC 7.6.2.9]
* H175_ch3794: substrate-binding component [K07335]
* H175_ch5295: Cell division protein FtsX [K09811]
* H175_ch5296: Cell division transporter, ATP-binding protein FtsE [K09812]
* H175_ch3237: Heme efflux system permease HrtB [K09813]
* H175_ch3236: Heme efflux system ATPase HrtA [K09814; EC 7.6.2.-]
* H175_ch2002: periplasmic-binding protein ZnuA [K09815]
* H175_ch4367: Zinc ABC transporter, inner membrane permease protein ZnuB [K09816]
* H175_ch4368: Zinc ABC transporter, ATP-binding protein ZnuC [K09817; EC 7.2.2.20]
* H175_ch0835: L-Cystine ABC transporter, permease protein TcyB [K10009]
* H175_ch0836: L-Cystine ABC transporter, ATP-binding protein TcyC [K10010; EC 7.4.2.1]
* H175_ch0566: Glutamine ABC transporter, periplasmic glutamine-binding protein [K10039]
* H175_ch0567: Glutamate transport membrane-spanning protein [K10040]
* H175_ch0568: Glutamate transport membrane-spanning protein [K10040]
* H175_ch0565: Glutamate transport ATP-binding protein [K10041; EC 7.4.2.1]
* H175_ch4087: Maltose/maltodextrin transport ATP-binding protein MalK [K10112; EC 7.5.2.-]
* H175_ch0598: Ribose ABC transport system, periplasmic ribose-binding protein RbsB [K10439]
* H175_ch0597: Ribose ABC transport system, permease protein RbsC [K10440]
* H175_ch0596: Ribose ABC transport system, ATP-binding protein RbsA [K10441; EC 7.5.2.7]
* H175_ch3011: Autoinducer 2 (AI-2) ABC transport system, periplasmic AI-2 binding protein LsrB [K10555]
* H175_ch3013: Autoinducer 2 (AI-2) ABC transport system, membrane channel protein LsrC [K10556]
* H175_ch3012: Autoinducer 2 (AI-2) ABC transport system, membrane channel protein LsrD [K10557]
* H175_ch3014: Autoinducer 2 (AI-2) ABC transport system [K10558]
* H175_ch1134: Oligopeptide transport ATP-binding protein OppF [K10823]
* H175_ch1234: ABC transporter, periplasmic spermidine putrescine-binding protein PotD [K11069]
* H175_ch1233: Spermidine Putrescine ABC transporter permease component potC [K11070]
* H175_ch1232: Spermidine Putrescine ABC transporter permease component PotB [K11071]
* H175_ch1231: Putrescine transport ATP-binding protein PotA [K11072; EC 7.6.2.11]
* H175_ch4931: Bacitracin export ATP-binding protein BceA [K11631]
* H175_ch4936: Bacitracin export ATP-binding protein BceA [K11631]
* H175_ch4930: Bacitracin export permease protein BceB [K11632]
* H175_ch4935: Bacitracin export permease protein BceB [K11632]
* H175_ch2960: Alkanesulfonates-binding protein [K15553]
* H175_ch2959: Alkanesulfonates transport system permease protein [K15554]
* H175_ch2961: Alkanesulfonates ABC transporter ATP-binding protein [K15555; EC 7.6.2.14]
* H175_285p052: Oligopeptide ABC transporter, periplasmic oligopeptide-binding protein OppA [K15580]
* H175_ch0177: Oligopeptide ABC transporter, periplasmic oligopeptide-binding protein OppA [K15580]
* H175_ch0180: Oligopeptide ABC transporter, periplasmic oligopeptide-binding protein OppA [K15580]
* H175_ch1130: Oligopeptide ABC transporter, periplasmic oligopeptide-binding protein OppA [K15580]
* H175_ch1756: Oligopeptide ABC transporter, periplasmic oligopeptide-binding protein OppA [K15580]
* H175_ch2009: Oligopeptide ABC transporter, periplasmic oligopeptide-binding protein OppA [K15580]
* H175_ch2892: Oligopeptide ABC transporter, periplasmic oligopeptide-binding protein OppA [K15580]
* H175_ch3588: Oligopeptide ABC transporter, periplasmic oligopeptide-binding protein OppA [K15580]
* H175_ch3591: Oligopeptide ABC transporter, periplasmic oligopeptide-binding protein OppA [K15580]
* H175_ch3592: Oligopeptide ABC transporter, periplasmic oligopeptide-binding protein OppA [K15580]
* H175_ch1131: Oligopeptide transport system permease protein OppB [K15581]
* H175_ch1132: Oligopeptide transport system permease protein OppC [K15582]
* H175_ch1133: Oligopeptide transport ATP-binding protein OppD [K15583]
* H175_ch0712: Hydroxymethylpyrimidine ABC transporter, substrate-binding component [K15598]
* H175_ch0711: Hydroxymethylpyrimidine ABC transporter, transmembrane component [K15599]
* H175_ch0710: Hydroxymethylpyrimidine ABC transporter, ATPase component [K15600]
* H175_ch4084: Maltose/maltodextrin ABC transporter, substrate binding periplasmic protein MalE [K15770]
* H175_ch4083: Maltose/maltodextrin ABC transporter, permease protein MalF [K15771]
* H175_ch4082: Maltose/maltodextrin ABC transporter, permease protein MalG [K15772]
* H175_ch1920: Transport ATP-binding protein CydD [K16012]
* H175_ch1919: Transport ATP-binding protein CydC [K16013]
* H175_ch0138: Transmembrane component of general energizing module of ECF transporters [K16785]
* H175_ch2671: Transmembrane component MtsC of energizing module of methionine-regulated ECF transporter [K16785]
* H175_ch3285: Transmembrane component CbrV of energizing module of predicted cobalamin ECF transporter [K16785]
* H175_ch0136: ATPase component of general energizing module of ECF transporters [K16786; EC 7.-.-.-]
* H175_ch0137: ATPase component of general energizing module of ECF transporters [K16787; EC 7.-.-.-]
* H175_ch4152: acetoin transport permease protein [K16919]
* H175_ch4150: ABC transporter, ATP-binding protein [K16921]
* H175_ch3532: Cysteine ABC transporter, substrate-binding protein [K16961]
* H175_ch3534: amino acid ABC transporter [K16962]
* H175_ch3533: Amino acid ABC transporter, ATP-binding protein [K16963]
* H175_ch4235: ABC transporter membrane-spanning permease - glutamine transport [K17077]
* H175_233p090: Multidrug resistance ABC transporter ATP-binding and permease protein [K18104; EC 7.6.2.2]
* H175_ch1936: Lipid A export ATP-binding/permease protein MsbA [K18104; EC 7.6.2.2]
* H175_ch2572: ABC transporter, ATP-binding protein, putative [K18231]
* H175_ch2367: Lipid A export ATP-binding/permease protein MsbA [K18887]
* H175_ch2368: Lipid A export ATP-binding/permease protein MsbA [K18888]
* H175_ch0832: ABC transporter, ATP-binding/permease protein [K18889]
* H175_ch3684: Transport ATP-binding protein CydC [K18889]
* H175_ch0833: ABC transporter, ATP-binding/permease protein [K18890]
* H175_ch3683: Lipid A export ATP-binding/permease protein MsbA [K18890]
* H175_ch3516: ABC transporter, ATP-binding protein [K19350]
* H175_ch4236: Amino acid ABC transporter, amino acid-binding protein [K23059]
* H175_ch4234: Glutamine transport ATP-binding protein GlnQ [K23060; EC 7.4.2.1]
* H175_ch1057: sulfate ABC transporter, periplasmic sulfate-binding protein [K23163]
* H175_ch4620: Ferrichrome-binding periplasmic protein precursor [K23227]
* H175_ch4621: iron compound ABC transporter, permease protein [K23228]
* H175_ch3792: permease component Ia/Ib [K23535]
* H175_ch3791: permease component 2 [K23536]
* H175_ch3793: ATP-binding protein [K23537]
